1232428.0 (lanl/friendlyNets): Reactions with no subsystem (part 1 of 2)
Organism: Megasphaera massiliensis
244 reactions and 181 genes.

reaction | equation | compartment | EC | gene rule | PMID
rxn05457_c0: [Acyl-carrier-protein] acetyltransferase | Myristoyl-ACP + CoA <=> Myristoyl-CoA + ACP | cytosol | - | UBS54772.1 | -
rxn05459_c0: stearyl-ACP:[acyl-carrier-protein] transferase | Octodecanoyl-ACP + CoA + H+ <=> strcoa + ACP | cytosol | 2.3.1.3 | UBS54772.1 | -
rxn08017_c0: acyl-[acyl-carrier-protein] synthetase  (n-C16:1) | ATP + ACP + hexadecenoate => Hexadecenoyl-ACP + PPi + AMP + 2 H+ | cytosol | 6.2.1.20 | UBS54523.1 | -
rxn08020_c0: laurate-[acyl-carrier-protein] ligase | ATP + ddca + ACP => PPi + AMP + H+ + Dodecanoyl-ACP | cytosol | 6.2.1.20 | UBS54523.1 | -
rxn08546_c0: glycerol-3-phosphate acyltransferase (C12:0) | Glycerol-3-phosphate + Dodecanoyl-ACP => ACP + 1-dodecanoyl-sn-glycerol 3-phosphate | cytosol | 2.3.1.15 | UBS54523.1 | -
rxn08015_c0: acyl-[acyl-carrier-protein] synthetase  (n-C14:1) | ATP + ACP + tetradecenoate => PPi + AMP + 2 H+ + Tetradecenoyl-ACP | cytosol | 6.2.1.20 | UBS54523.1 | -
rxn08548_c0: glycerol-3-phosphate acyltransferase (C14:1) | Tetradecenoyl-ACP + 2 H+ + Glycerol-3-phosphate => ACP + 1-tetradec-7-enoyl-sn-glycerol 3-phosphate | cytosol | 2.3.1.15 | UBS54523.1 | -
bio1: biomass | 0.00280616 Heme + 0.0311453 Phosphatidylglycerol dioctadecanoyl + 0.00280616 Mn2+ + 0.0250106 core oligosaccharide lipid A + 0.00280616 Ca2+ + 0.0311453 Stearoylcardiolipin (B. subtilis) + 0.00280616 Calomide + 0.00280616 Tetrahydrofolate + 0.00280616 Ubiquinone-8 + 0.00280616 Fe2+ + 0.0250106 Peptidoglycan polymer (n subunits) + 0.00280616 Menaquinone 8 + 0.00280616 Riboflavin + 0.00280616 NAD + 0.00280616 Siroheme + 40.1102 ATP + 0.219088 L-Glutamate + 0.0908319 UTP + 0.00280616 FMN + 0.00280616 Spermidine + 0.00280616 CoA + 0.0311453 phosphatidylethanolamine dioctadecanoyl + 0.00280616 Sulfate + 0.427934 L-Alanine + DNA replication + 0.00280616 Zn2+ + 0.211073 L-Threonine + 0.00280616 10-Formyltetrahydrofolate + 0.00280616 Pyridoxal phosphate + 0.00280616 BIOT + 0.00280616 ACP + 0.246697 L-Arginine + 0.00280616 S-Adenosyl-L-methionine + 0.0157642 TTP + Protein biosynthesis + 0.135407 GTP + 0.375389 L-Leucine + 0.00280616 GSH + 0.00280616 Co2+ + 0.00280616 Cu2+ + 0.200831 L-Aspartate + 0.184355 L-Proline + 0.0841036 CTP + 0.00280616 2-Demethylmenaquinone 8 + 0.241799 L-Isoleucine + 0.219088 L-Glutamine + 0.00280616 NADP + 0.00280616 5-Methyltetrahydrofolate + 0.50987 Glycine + 0.154519 L-Phenylalanine + RNA transcription + 0.00280616 Putrescine + 0.0162769 dCTP + 0.200831 L-Asparagine + 0.127801 L-Methionine + 0.00280616 UDP-N-acetylglucosamine + 0.0157642 dATP + 0.00280616 Cl- + 0.352233 L-Valine + 0.0250106 Bactoprenyl diphosphate + 0.120677 L-Tyrosine + 0.0472019 L-Tryptophan + 0.0162769 dGTP + 0.00280616 fe3 + 0.0761465 L-Cysteine + 0.00280616 TPP + 0.0792636 L-Histidine + 35.5403 H2O + 0.00280616 FAD + 0.179456 L-Serine + 0.00280616 K+ + 0.285438 L-Lysine + 0.00280616 Mg => Biomass + 0.00280616 apo-ACP + 40 ADP + 40 H+ + 0.4846 PPi + 39.9972 Phosphate + 0.00280616 Dimethylbenzimidazole + 0.0250106 Peptidoglycan polymer (n-1 subunits) + 0.00280616 Cobinamide | cytosol | - | - | -
rxn10199_c0: Peptidoglycan subunit synthesis | Peptidoglycan polymer (n-1 subunits) + Undecaprenyl-diphospho-N-acetylmuramoyl--N-acetylglucosamine-L-ala-D-glu-meso-2-6-diaminopimeloyl-D-ala-D-ala <=> Peptidoglycan polymer (n subunits) + Bactoprenyl diphosphate | cytosol | - | UBS54550.1 or UBS53268.1 | -
rxn09023_c0: O16 antigen polymerase (periplasm) | (O16 antigen)x2 undecaprenyl diphosphate + O16 antigen undecaprenyl diphosphate <=> Bactoprenyl diphosphate + (O16 antigen)x3 undecaprenyl diphosphate | cytosol | - | UBS54512.1 | -
rxn09022_c0: O16 antigen polymerase (periplasm) | 2 O16 antigen undecaprenyl diphosphate <=> Bactoprenyl diphosphate + (O16 antigen)x2 undecaprenyl diphosphate | cytosol | - | UBS54512.1 | -
rxn08798_c0: Lysophospholipase L1 (2-acylglycerophosphotidate, n-C14:1) (periplasm) | 1-tetradec-7-enoyl-sn-glycerol 3-phosphate + H2O => tetradecenoate + 2 H+ + Glycerol-3-phosphate | cytosol | 3.1.1.5 | UBS53608.1 or UBS53418.1 | -
rxn08817_c0: Lysophospholipase L2 (2-acylglycerophosphotidate, n-C12:0) | 2-dodecanoyl-sn-glycerol 3-phosphate + H2O <=> Glycerol-3-phosphate + ddca + 2 H+ | cytosol | 3.1.1.5 | UBS53608.1 or UBS53418.1 | -
rxn08796_c0: Lysophospholipase L1 (2-acylglycerophosphotidate, n-C12:0) (periplasm) | 1-dodecanoyl-sn-glycerol 3-phosphate + H2O <=> H+ + Glycerol-3-phosphate + ddca | cytosol | 3.1.1.5 | UBS53608.1 or UBS53418.1 | -
rxn08823_c0: Lysophospholipase L2 (2-acylglycerophosphotidate, n-C18:1) | 2-octadec-11-enoyl-sn-glycerol 3-phosphate + H2O <=> octadecenoate + 2 H+ + Glycerol-3-phosphate | cytosol | 3.1.1.5 | UBS53608.1 or UBS53418.1 | -
rxn08802_c0: Lysophospholipase L1 (2-acylglycerophosphotidate, n-C18:1) (periplasm) | 1-octadec-11-enoyl-sn-glycerol 3-phosphate + H2O <=> 2 H+ + Glycerol-3-phosphate + octadecenoate | cytosol | 3.1.1.5 | UBS53608.1 or UBS53418.1 | -
rxn08799_c0: Lysophospholipase L1 (2-acylglycerophosphotidate, n-C16:0) (periplasm) | 1-hexadecanoyl-sn-glycerol 3-phosphate + H2O <=> 2 H+ + Glycerol-3-phosphate + Palmitate | cytosol | 3.1.1.5 | UBS53608.1 or UBS53418.1 | -
rxn08822_c0: Lysophospholipase L2 (2-acylglycerophosphotidate, n-C18:0) | 2-octadecanoyl-sn-glycerol 3-phosphate + H2O <=> ocdca + 2 H+ + Glycerol-3-phosphate | cytosol | 3.1.1.5 | UBS53608.1 or UBS53418.1 | -
rxn08801_c0: Lysophospholipase L1 (2-acylglycerophosphotidate, n-C18:0) (periplasm) | 1-octadecanoyl-sn-glycerol 3-phosphate + H2O <=> H+ + Glycerol-3-phosphate + ocdca | cytosol | 3.1.1.5 | UBS53608.1 or UBS53418.1 | -
rxn08821_c0: Lysophospholipase L2 (2-acylglycerophosphotidate, n-C16:1) | 2-hexadec-9-enoyl-sn-glycerol 3-phosphate + H2O <=> 2 H+ + Glycerol-3-phosphate + hexadecenoate | cytosol | 3.1.1.5 | UBS53608.1 or UBS53418.1 | -
rxn08820_c0: Lysophospholipase L2 (2-acylglycerophosphotidate, n-C16:0) | 2-hexadecanoyl-sn-glycerol 3-phosphate + H2O <=> 2 H+ + Glycerol-3-phosphate + Palmitate | cytosol | 3.1.1.5 | UBS53608.1 or UBS53418.1 | -
rxn08818_c0: Lysophospholipase L2 (2-acylglycerophosphotidate, n-C14:0) | 2-tetradecanoyl-sn-glycerol 3-phosphate + H2O <=> 2 H+ + Glycerol-3-phosphate + Myristic acid | cytosol | 3.1.1.5 | UBS53608.1 or UBS53418.1 | -
rxn08549_c0: glycerol-3-phosphate acyltransferase (C16:0) | Palmitoyl-ACP + 2 H+ + Glycerol-3-phosphate => ACP + 1-hexadecanoyl-sn-glycerol 3-phosphate | cytosol | 2.3.1.15 | UBS54523.1 | -
rxn08800_c0: Lysophospholipase L1 (2-acylglycerophosphotidate, n-C16:1) (periplasm) | 1-hexadec-9-enoyl-sn-glycerol 3-phosphate + H2O <=> 2 H+ + Glycerol-3-phosphate + hexadecenoate | cytosol | 3.1.1.5 | UBS53608.1 or UBS53418.1 | -
rxn08797_c0: Lysophospholipase L1 (2-acylglycerophosphotidate, n-C14:0) (periplasm) | H2O + 1-tetradecanoyl-sn-glycerol 3-phosphate <=> H+ + Glycerol-3-phosphate + Myristic acid | cytosol | 3.1.1.5 | UBS53608.1 or UBS53418.1 | -
rxn09113_c0: Phosphatidylglycerol synthase (n-C18:0) | Glycerol-3-phosphate + CDP-1,2-dioctadecanoylglycerol => CMP + Phosphatidylglycerophosphate dioctadecanoyl | cytosol | 2.7.8.5 | - | -
rxn09106_c0: phosphatidylglycerol phosphate phosphatase (n-C18:0) | Phosphatidylglycerophosphate dioctadecanoyl + H2O => Phosphate + H+ + Phosphatidylglycerol dioctadecanoyl | cytosol | 3.1.3.27 | - | -
rxn10336_c0: stearoyl-cardiolipin synthase | 2 Phosphatidylglycerol dioctadecanoyl => Glycerol + Stearoylcardiolipin (B. subtilis) | cytosol | - | - | -
rxn08839_c0: Lysophospholipase L2 (2-acylglycerophosphoethanolamine, n-C14:0) | 2-Acyl-sn-glycero-3-phosphoethanolamine tetradecanoyl + H2O <=> Myristic acid + H+ + Glycerophosphoethanolamine | cytosol | 3.1.1.5 | UBS53608.1 or UBS53418.1 | -
rxn08807_c0: Lysophospholipase L1 (2-acylglycerophosphoethanolamine, n-C16:1) (periplasm) | 1-Acyl-sn-glycero-3-phosphoethanolamine hexadec-9-enoyl + H2O <=> Glycerophosphoethanolamine + hexadecenoate + H+ | cytosol | 3.1.1.5 | UBS53608.1 or UBS53418.1 | -
rxn08838_c0: Lysophospholipase L2 (2-acylglycerophosphoethanolamine, n-C12:0) | 2-Acyl-sn-glycero-3-phosphoethanolamine dodecanoyl + H2O <=> H+ + Glycerophosphoethanolamine + ddca | cytosol | 3.1.1.5 | UBS53608.1 or UBS53418.1 | -
rxn08809_c0: Lysophospholipase L1 (2-acylglycerophosphoethanolamine, n-C18:1) (periplasm) | L-2-Lysophosphatidylethanolamine + H2O <=> H+ + Glycerophosphoethanolamine + octadecenoate | cytosol | 3.1.1.5 | UBS53608.1 or UBS53418.1 | -
rxn08841_c0: Lysophospholipase L2 (2-acylglycerophosphoethanolamine, n-C16:0) | 2-Acyl-sn-glycero-3-phosphoethanolamine (n-C16:0) + H2O <=> Palmitate + H+ + Glycerophosphoethanolamine | cytosol | 3.1.1.5 | UBS53608.1 or UBS53418.1 | -
rxn08813_c0: Lysophospholipase L1 (2-acylglycerophosphoglycerol, n-C16:0) (periplasm) | 1-Acyl-sn-glycero-3-phosphoglycerol hexadecanoyl + H2O <=> H+ + Palmitate + Glycerophosphoglycerol | cytosol | 3.1.1.5 | UBS53608.1 or UBS53418.1 | -
rxn08848_c0: Lysophospholipase L2 (2-acylglycerophosphoglycerol, n-C16:0) | 2-Acyl-sn-glycero-3-phosphoglycerol hexadecanoyl + H2O <=> H+ + Palmitate + Glycerophosphoglycerol | cytosol | 3.1.1.5 | UBS53608.1 or UBS53418.1 | -
rxn08806_c0: Lysophospholipase L1 (2-acylglycerophosphoethanolamine, n-C16:0) (periplasm) | 1-Acyl-sn-glycero-3-phosphoethanolamine hexadecanoyl + H2O <=> H+ + Palmitate + Glycerophosphoethanolamine | cytosol | 3.1.1.5 | UBS53608.1 or UBS53418.1 | -
rxn08844_c0: Lysophospholipase L2 (2-acylglycerophosphoethanolamine, n-C18:1) | 2-Acyl-sn-glycero-3-phosphoethanolamine octadec-11-enoyl + H2O <=> H+ + Glycerophosphoethanolamine + octadecenoate | cytosol | 3.1.1.5 | UBS53608.1 or UBS53418.1 | -
rxn08843_c0: Lysophospholipase L2 (2-acylglycerophosphoethanolamine, n-C18:0) | 2-Acyl-sn-glycero-3-phosphoethanolamine (n-C18:0) + H2O <=> H+ + Glycerophosphoethanolamine + ocdca | cytosol | 3.1.1.5 | UBS53608.1 or UBS53418.1 | -
rxn08804_c0: Lysophospholipase L1 (2-acylglycerophosphoethanolamine, n-C14:0) (periplasm) | 1-Acyl-sn-glycero-3-phosphoethanolamine tetradecanoyl + H2O <=> H+ + Glycerophosphoethanolamine + Myristic acid | cytosol | 3.1.1.5 | UBS53608.1 or UBS53418.1 | -
rxn08803_c0: Lysophospholipase L1 (2-acylglycerophosphoethanolamine, n-C12:0) (periplasm) | 1-Acyl-sn-glycero-3-phosphoethanolamine dodecanoyl + H2O <=> H+ + Glycerophosphoethanolamine + ddca | cytosol | 3.1.1.5 | UBS53608.1 or UBS53418.1 | -
rxn08805_c0: Lysophospholipase L1 (2-acylglycerophosphoethanolamine, n-C14:1) (periplasm) | 1-Acyl-sn-glycero-3-phosphoethanolamine tetradec-7-enoyl + H2O <=> H+ + Glycerophosphoethanolamine + tetradecenoate | cytosol | 3.1.1.5 | UBS53608.1 or UBS53418.1 | -
rxn08842_c0: Lysophospholipase L2 (2-acylglycerophosphoethanolamine, n-C16:1) | 2-Acyl-sn-glycero-3-phosphoethanolamine hexadec-9-enoyl + H2O <=> H+ + Glycerophosphoethanolamine + hexadecenoate | cytosol | 3.1.1.5 | UBS53608.1 or UBS53418.1 | -
rxn08814_c0: Lysophospholipase L1 (2-acylglycerophosphoglycerol, n-C16:1) (periplasm) | 1-Acyl-sn-glycero-3-phosphoglycerol hexadec-9-enoyl + H2O <=> Glycerophosphoglycerol + H+ + hexadecenoate | cytosol | 3.1.1.5 | UBS53608.1 or UBS53418.1 | -
rxn08845_c0: Lysophospholipase L2 (2-acylglycerophosphoglycerol, n-C12:0) | 2-Acyl-sn-glycero-3-phosphoglycerol dodecanoyl + H2O <=> H+ + ddca + Glycerophosphoglycerol | cytosol | 3.1.1.5 | UBS53608.1 or UBS53418.1 | -
rxn08810_c0: Lysophospholipase L1 (2-acylglycerophosphoglycerol, n-C12:0) (periplasm) | 1-Acyl-sn-glycero-3-phosphoglycerol dodecanoyl + H2O <=> H+ + ddca + Glycerophosphoglycerol | cytosol | 3.1.1.5 | UBS53608.1 or UBS53418.1 | -
rxn08815_c0: Lysophospholipase L1 (2-acylglycerophosphoglycerol, n-C18:0) (periplasm) | 1-Acyl-sn-glycero-3-phosphoglycerol octadecanoyl + H2O <=> H+ + ocdca + Glycerophosphoglycerol | cytosol | 3.1.1.5 | UBS53608.1 or UBS53418.1 | -
rxn08850_c0: Lysophospholipase L2 (2-acylglycerophosphoglycerol, n-C18:0) | 2-Acyl-sn-glycero-3-phosphoglycerol octadecanoyl + H2O <=> H+ + ocdca + Glycerophosphoglycerol | cytosol | 3.1.1.5 | UBS53608.1 or UBS53418.1 | -
rxn08812_c0: Lysophospholipase L1 (2-acylglycerophosphoglycerol, n-C14:1) (periplasm) | 1-Acyl-sn-glycero-3-phosphoglycerol tetradec-7-enoyl + H2O <=> H+ + Glycerophosphoglycerol + tetradecenoate | cytosol | 3.1.1.5 | UBS53608.1 or UBS53418.1 | -
rxn08846_c0: Lysophospholipase L2 (2-acylglycerophosphoglycerol, n-C14:0) | 2-Acyl-sn-glycero-3-phosphoglycerol tetradecanoyl + H2O <=> H+ + Glycerophosphoglycerol + Myristic acid | cytosol | 3.1.1.5 | UBS53608.1 or UBS53418.1 | -
rxn08851_c0: Lysophospholipase L2 (2-acylglycerophosphoglycerol, n-C18:1) | 2-Acyl-sn-glycero-3-phosphoglycerol octadec-11-enoyl + H2O <=> H+ + Glycerophosphoglycerol + octadecenoate | cytosol | 3.1.1.5 | UBS53608.1 or UBS53418.1 | -
rxn08811_c0: Lysophospholipase L1 (2-acylglycerophosphoglycerol, n-C14:0) (periplasm) | 1-Acyl-sn-glycero-3-phosphoglycerol tetradecanoyl + H2O <=> H+ + Glycerophosphoglycerol + Myristic acid | cytosol | 3.1.1.5 | UBS53608.1 or UBS53418.1 | -
rxn08816_c0: Lysophospholipase L1 (2-acylglycerophosphoglycerol, n-C18:1) (periplasm) | 1-Acyl-sn-glycero-3-phosphoglycerol octadec-11-enoyl + H2O <=> H+ + Glycerophosphoglycerol + octadecenoate | cytosol | 3.1.1.5 | UBS53608.1 or UBS53418.1 | -
rxn08849_c0: Lysophospholipase L2 (2-acylglycerophosphoglycerol, n-C16:1) | 2-Acyl-sn-glycero-3-phosphoglycerol hexadec-9-enoyl + H2O <=> H+ + Glycerophosphoglycerol + hexadecenoate | cytosol | 3.1.1.5 | UBS53608.1 or UBS53418.1 | -
rxn13783_c0: DNA replication | => DNA replication | cytosol | - | UBS53454.1 or (UBS53743.1 and UBS52809.1 and UBS52891.1 and UBS54504.1 and UBS54559.1 and UBS53226.1 and UBS52803.1 and UBS54114.1 and UBS54092.1 and UBS53452.1 and UBS52702.1 and UBS53225.1 and UBS52808.1 and UBS53525.1 and UBS52943.1 and UBS52785.1) or UBS53952.1 | -
rxn12637_c0: aminopeptidase | gly-asp-L + H2O <=> Glycine + L-Aspartate | cytosol | 3.4.13.18 | UBS54703.1 or UBS54482.1 or UBS54354.1 | -
rxn12846_c0: Gly-Phe aminopeptidase | Gly-Phe + H2O <=> L-Phenylalanine + Glycine | cytosol | 3.4.11.2 | UBS54703.1 or UBS54482.1 or UBS54354.1 | -
rxn12641_c0: aminopeptidase | H2O + L-alanylglycine <=> L-Alanine + Glycine | cytosol | 3.4.13.18 | UBS54703.1 or UBS54482.1 or UBS54354.1 | -
rxn12847_c0: Gly-Try aminopeptidase | Gly-Tyr + H2O <=> L-Tyrosine + Glycine | cytosol | 3.4.11.2 | UBS54703.1 or UBS54482.1 or UBS54354.1 | -
rxn12646_c0: aminopeptidase | Gly-Gln + H2O <=> Glycine + L-Glutamine | cytosol | 3.4.13.18 | UBS54703.1 or UBS54482.1 or UBS54354.1 | -
rxn12844_c0: Gly-Cys aminopeptidase | Gly-Cys + H2O <=> Glycine + L-Cysteine | cytosol | 3.4.11.2 | UBS54703.1 or UBS54482.1 or UBS54354.1 | -
rxn12634_c0: methionyl aminopeptidase | gly-glu-L + H2O <=> L-Glutamate + Glycine | cytosol | - | UBS54703.1 or UBS54482.1 or UBS54354.1 | -
rxn01210_c0: 10-Formyltetrahydrofolate:L-glutamate ligase (ADP-forming) | 10-Formyltetrahydrofolate + ATP + L-Glutamate => 10-Formyl-THF-L-glutamate + ADP + Phosphate + H+ | cytosol | 6.3.2.12, 6.3.2.17 | UBS54513.1 and UBS54513.1 | -
rxn12640_c0: methionyl aminopeptidase | H2O + ala-L-glu-L <=> L-Glutamate + L-Alanine | cytosol | - | UBS54703.1 or UBS54482.1 or UBS54354.1 | -
rxn02792_c0: gamma-glutamyltranspeptidase family protein | L-Glutamate + H+ + L-3-Cyanoalanine => gamma-Glutamyl-3-aminopropiononitrile + H2O + CO2 | cytosol | 2.3.2.2 | UBS52895.1 | -
rxn12644_c0: methionyl aminopeptidase | H2O + ala-L-Thr-L <=> L-Threonine + L-Alanine | cytosol | - | UBS54703.1 or UBS54482.1 or UBS54354.1 | -
rxn12639_c0: aminopeptidase | Ala-Gln + H2O <=> L-Alanine + L-Glutamine | cytosol | 3.4.13.18 | UBS54703.1 or UBS54482.1 or UBS54354.1 | -
rxn12633_c0: aminopeptidase | H2O + ala-L-asp-L <=> L-Alanine + L-Aspartate | cytosol | 3.4.13.18 | UBS54703.1 or UBS54482.1 or UBS54354.1 | -
rxn12642_c0: aminopeptidase | Ala-His + H2O <=> L-Alanine + L-Histidine | cytosol | 3.4.13.18 | UBS54703.1 or UBS54482.1 or UBS54354.1 | -
rxn12636_c0: methionyl aminopeptidase | met-L-ala-L + H2O + H+ <=> L-Alanine + L-Methionine | cytosol | - | UBS54703.1 or UBS54482.1 or UBS54354.1 | -
rxn11251_c0: UDP-N-acetylmuramate-alanine ligase | ATP + L-Alanine + UDP-MurNAc => H2O + ADP + Phosphate + UDP-N-acetylmuramoyl-L-alanine | cytosol | - | - | -
rxn12635_c0: aminopeptidase | H2O + Gly-Met <=> Glycine + L-Methionine | cytosol | 3.4.13.18 | UBS54703.1 or UBS54482.1 or UBS54354.1 | -
rxn12845_c0: Gly-Leu aminopeptidase | Gly-Leu + H2O <=> Glycine + L-Leucine | cytosol | 3.4.11.2 | UBS54703.1 or UBS54482.1 or UBS54354.1 | -
rxn12645_c0: methionyl aminopeptidase | H2O + gly-asn-L <=> Glycine + L-Asparagine | cytosol | - | UBS54703.1 or UBS54482.1 or UBS54354.1 | -
rxn09240_c0: Sulfate adenyltransferase | GTP + Sulfate + H2O + ATP => GDP + APS + Phosphate + PPi + H+ | cytosol | - | UBS53816.1 | -
rxn08084_c0: 1-tetradecanoyl-sn-glycerol 3-phosphate O-acyltransferase (n-C14:0) | 1-tetradecanoyl-sn-glycerol 3-phosphate + H+ + Myristoyl-ACP => 1,2-ditetradecanoyl-sn-glycerol 3-phosphate + ACP | cytosol | 2.3.1.51 | UBS53229.1 | -
rxn08307_c0: CDP-diacylglycerol synthetase (n-C14:0) | CTP + 1,2-ditetradecanoyl-sn-glycerol 3-phosphate => PPi + H+ + CDP-1,2-ditetradecanoylglycerol | cytosol | 2.7.7.41 | UBS54121.1 | -
rxn09206_c0: Phosphatidylserine syntase (n-C14:0) | CDP-1,2-ditetradecanoylglycerol + L-Serine => phosphatidylserine ditetradecanoyl + CMP + 2 H+ | cytosol | 2.7.8.8 | UBS53276.1 | -
rxn09198_c0: Phosphatidylserine decarboxylase (n-C14:0) | 2 H+ + phosphatidylserine ditetradecanoyl => phosphatidylethanolamine ditetradecanoyl + CO2 | cytosol | 4.1.1.65 | UBS53275.1 | -
rxn10225_c0: isohexadecanoyl-phosphatidate cytidylyltransferase | 1,2-diisohexadecanoyl-sn-glycerol 3-phosphate + CTP => PPi + H+ + CDP-1,2-diisohexadecanoylglycerol | cytosol | 2.7.7.41 | UBS54121.1 | -
rxn10231_c0: isohexadecanoyl-CDPdiacylglycerol-serine O-phosphatidyltransferase | CDP-1,2-diisohexadecanoylglycerol + L-Serine => Diisohexadecanoylphosphatidylserine + CMP + 2 H+ | cytosol | 2.7.8.8 | UBS53276.1 | -
rxn10237_c0: isohexadecanoyl-phosphatidylserine decarboxylase | 2 H+ + Diisohexadecanoylphosphatidylserine => Diisohexadecanoylphosphatidylethanolamine + CO2 | cytosol | 4.1.1.65 | UBS53275.1 | -
rxn08308_c0: CDP-diacylglycerol synthetase (n-C14:1) | 1,2-ditetradec-7-enoyl-sn-glycerol 3-phosphate + CTP => CDP-1,2-ditetradec-7-enoylglycerol + PPi + H+ | cytosol | 2.7.7.41 | UBS54121.1 | -
rxn09207_c0: Phosphatidylserine syntase (n-C14:1) | L-Serine + CDP-1,2-ditetradec-7-enoylglycerol => CMP + 2 H+ + phosphatidylserine ditetradec-7-enoyl | cytosol | 2.7.8.8 | UBS53276.1 | -
rxn09199_c0: Phosphatidylserine decarboxylase (n-C14:1) | phosphatidylserine ditetradec-7-enoyl + 2 H+ => phosphatidylethanolamine ditetradec-7-enoyl + CO2 | cytosol | 4.1.1.65 | UBS53275.1 | -
rxn05733_c0: O3-acetyl-L-serine:thiosulfate 2-amino-2-carboxyethyltransferase (reducing, L-cysteine-forming) | H2S2O3 + O-Acetyl-L-serine + trdrd => Acetate + Sulfite + H+ + L-Cysteine + trdox | cytosol | 2.5.1.47, 2.5.1.49 | UBS52652.1 or UBS53809.1 | -
rxn05401_c0: 13-methyl-3-oxo-tetra-decanoyl-ACP:NADP+ oxidoreductase | 13-methyl-3-oxo-tetra-decanoyl-ACP + NADPH + H+ <=> 13-methyl-3-hydroxy-tetra-decanoyl-ACP + NADP | cytosol | 1.1.1.0 | UBS52539.1 | -
rxn03264_c0: ATP:L-selenomethione S-adenosyltransferase | Selenomethionine + H2O + ATP => Se-Adenosylselenomethionine + Phosphate + PPi + H+ | cytosol | 2.5.1.6 | UBS54093.1 | -
rxn05418_c0: 8-methyl-3-oxo-nonanoyl-ACP:NADP+ oxidoreductase | 8-methyl-3-oxo-nonanoyl-ACP + NADPH + H+ <=> 8-methyl-3-hydroxy-nonanoyl-ACP + NADP | cytosol | 1.1.1.0 | UBS52539.1 | -
rxn10060_c0: NAD kinase (dTTP) | TTP + NAD => dTDP + NADP + H+ | cytosol | 2.7.1.23 | UBS54472.1 | -
rxn10307_c0: palmitoyl-lipoteichoic acid synthesis (n=24), linked, N-acetylglucosamine substituted | Palmitoyllipoteichoic acid (n=24), linked, unsubstituted + 24 UDP-N-acetylglucosamine <=> Palmitoyllipoteichoic acid (n=24), linked, N-acetyl-D-glucosamine + 24 UDP | cytosol | 2.7.8.- | UBS53993.1 | -
rxn12638_c0: methionyl aminopeptidase | gly-pro-L + H2O => Glycine + L-Proline | cytosol | - | UBS54703.1 or UBS54482.1 or UBS54354.1 | -
rxn02268_c0: (S)-2-methylbutanoyl-CoA:oxygen 2,3-oxidoreductase | 2 2-Methylbutyryl-CoA + O2 => 2 Tiglyl-CoA + 2 H2O | cytosol | 1.3.99.2 | UBS52718.1 | -
rxn10222_c0: isotetradecanoyl-phosphatidate cytidylyltransferase | 1,2-diisotetradecanoyl-sn-glycerol 3-phosphate + CTP => PPi + H+ + CDP-1,2-diisotetradecanoylglycerol | cytosol | 2.7.7.41 | UBS54121.1 | -
rxn10228_c0: isotetradecanoyl-CDPdiacylglycerol-serine O-phosphatidyltransferase | CDP-1,2-diisotetradecanoylglycerol + L-Serine => Diisotetradecanoylphosphatidylserine + CMP + 2 H+ | cytosol | 2.7.8.8 | UBS53276.1 | -
rxn10234_c0: isotetradecanoyl-phosphatidylserine decarboxylase | 2 H+ + Diisotetradecanoylphosphatidylserine => Diisotetradecanoylphosphatidylethanolamine + CO2 | cytosol | 4.1.1.65 | UBS53275.1 | -
rxn08792_c0: lactate oxidation | L-Lactate + Ubiquinone-8 => Ubiquinol-8 + Pyruvate | cytosol | 1.1.2.3 | UBS53583.1 | -
rxn00460_c0: UTP:pyruvate 2-O-phosphotransferase | UTP + Pyruvate => UDP + Phosphoenolpyruvate + H+ | cytosol | 2.7.1.40 | UBS52667.1 | -
rxn05938_c0: pyruvate ferredoxin oxidoreductase | Reducedferredoxin + CO2 + Acetyl-CoA + H+ <=> Oxidizedferredoxin + CoA + Pyruvate | cytosol | 1.2.7.1 | UBS53103.1 or UBS53678.1 or UBS54495.1 | -
rxn00411_c0: CTP:pyruvate 2-O-phosphotransferase | Pyruvate + CTP => Phosphoenolpyruvate + H+ + CDP | cytosol | 2.7.1.40 | UBS52667.1 | -
rxn11274_c0: pyruvate carboxylase | H2O + ATP + CO2 + Pyruvate => ADP + Phosphate + Oxaloacetate + 2 H+ | cytosol | - | - | -
rxn07193_c0: 3-(indol-3-yl)pyruvate:ferredoxin oxidoreductase (decarboxylating,CoA-indole-acetylating) | Indolepyruvate + CoA + Oxidizedferredoxin <=> S-2-(Indol-3-yl)acetyl-CoA + CO2 + Reducedferredoxin | cytosol | 1.2.7.8 | UBS52734.1 or UBS52733.1 | -
rxn10314_c0: anteisopentadecanoyl-lipoteichoic acid synthesis (n=24), linked, N-acetylglucosamine substituted | Anteisopentadecanoyllipoteichoic acid (n=24), linked, unsubstituted + 24 UDP-N-acetylglucosamine <=> Anteisopentadecanoyllipoteichoic acid (n=24), linked, N-acetyl-D-glucosamine + 24 UDP | cytosol | 2.7.8.- | UBS53993.1 | -
rxn05410_c0: 4-methyl-3-oxo-pentanoyl-ACP:NADP+ oxidoreductase | 4-methyl-3-oxo-pentanoyl-ACP + NADPH + H+ <=> 4-methyl-3-hydroxy-pentanoyl-ACP + NADP | cytosol | 1.1.1.0 | UBS52539.1 | -
rxn05422_c0: 10-methyl-3-oxo-undecanoyl-ACP:NADP+ oxidoreductase | 10-methyl-3-oxo-undecanoyl-ACP + NADPH + H+ <=> 10-methyl-3-hydroxy-undecanoyl-ACP + NADP | cytosol | 1.1.1.0 | UBS52539.1 | -
rxn05385_c0: 5-methyl-3-oxo-hexanoyl-ACP:NADP+ oxidoreductase | 5-methyl-3-oxo-hexanoyl-ACP + NADPH + H+ <=> NADP + 5-methyl-3-hydroxy-hexanoyl-ACP | cytosol | 1.1.1.0 | UBS52539.1 | -
rxn05386_c0: 5-methyl-3-hydroxy-hexanoyl-ACP hydro-lyase | 5-methyl-3-hydroxy-hexanoyl-ACP <=> 5-methyl-trans-hex-2-enoyl-ACP + H2O | cytosol | 4.2.1.0 | UBS54546.1 | -
rxn09562_c0: guanylate kinase (GMP:dATP) | H+ + dATP + GMP <=> GDP + dADP | cytosol | - | UBS54097.1 | -
rxn13784_c0: RNA transcription | => RNA transcription | cytosol | - | (UBS54784.1 or UBS54732.1) and UBS52811.1 and UBS54520.1 and UBS53951.1 and UBS54698.1 and (UBS54784.1 or UBS54732.1) and UBS53616.1 | -
rxn07976_c0: 3-hydroxyacyl-[acyl-carrier-protein] dehydratase (n-C12:1) | (R)-3-hydroxy-cis-dodec-5-enoyl-[acyl-carrier protein] <=> trans-3-cis-5-dodecenoyl-[acyl-carrier protein] + H2O | cytosol | 4.2.1.61 | UBS54546.1 | -
rxn08893_c0: murein D,D-carboxypeptidase (murein5p4p) (periplasm) | two linked disacharide pentapeptide and tetrapeptide murein units (uncrosslinked, middle of chain) + H2O <=> D-Alanine + two linked disacharide tetrapeptide murein units (uncrosslinked, middle of chain) | cytosol | 3.4.16.4 | UBS52817.1 or UBS53127.1 | -
rxn09359_c0: UDP-N-acetylmuramoyl-L-alanyl-D-gamma-glutamyl-meso-2,6-diaminopimelate-D-alanine L,D-carboxypeptidase | UDP-N-acetylmuramoyl-L-alanyl-D-gamma-glutamyl-meso-2,6-diaminopimelate-D-alanine + H2O <=> UDP-N-acetylmuramoyl-L-alanyl-D-gamma-glutamyl-meso-2-6-diaminopimelate + D-Alanine | cytosol | - | UBS53295.1 or UBS54782.1 | -
rxn08890_c0: murein D,D-carboxypeptidase (murein5px4p) (periplasm) | two disacharide linked murein units, pentapeptide crosslinked tetrapeptide (A2pm->D-ala) (middle of chain) + H2O <=> D-Alanine + two disacharide linked murein units, tetrapeptide corsslinked tetrapeptide (A2pm->D-ala) (middle of chain) | cytosol | 3.4.16.4 | UBS52817.1 or UBS53127.1 | -
rxn08895_c0: murein D,D-endopeptidase (murein4px4p) (periplasm) | two disacharide linked murein units, tetrapeptide corsslinked tetrapeptide (A2pm->D-ala) (middle of chain) + H2O <=> two linked disacharide tetrapeptide murein units (uncrosslinked, middle of chain) | cytosol | - | UBS52817.1 or UBS53127.1 | -
rxn08306_c0: CDP-diacylglycerol synthetase (n-C12:0) | 1,2-didodecanoyl-sn-glycerol 3-phosphate + CTP => CDP-1,2-didodecanoylglycerol + PPi + H+ | cytosol | 2.7.7.41 | UBS54121.1 | -
rxn09205_c0: Phosphatidylserine syntase (n-C12:0) | L-Serine + CDP-1,2-didodecanoylglycerol => CMP + 2 H+ + phosphatidylserine didodecanoyl | cytosol | 2.7.8.8 | UBS53276.1 | -
rxn09197_c0: Phosphatidylserine decarboxylase (n-C12:0) | phosphatidylserine didodecanoyl + 2 H+ => phosphatidylethanolamine didodecanoyl + CO2 | cytosol | 4.1.1.65 | UBS53275.1 | -
rxn05389_c0: 7-methyl-3-oxo-octanoyl-ACP:NADP+ oxidoreductase | 7-methyl-3-oxo-octanoyl-ACP + NADPH + H+ <=> NADP + 7-methyl-3-hydroxy-octanoyl-ACP | cytosol | 1.1.1.0 | UBS52539.1 | -